One subsystem of SRR9220508.asm1 (Gibbons-Lab/2021_microbiome_course_data), a genome-scale metabolic model of an organism or community that the file does not name: 22 reactions and 23 genes.
The model file names no subsystems; reactions are grouped by the subsystem or pathway that their identifiers have in BiGG, VMH, KEGG or MetaCyc, so a group may be only a fragment of its pathway.

- 4-Aminobutanoate [periplasm] + ATP [cytosol] + H2O [cytosol] -> 4-Aminobutanoate [cytosol] + ADP [cytosol] + H+ [cytosol] + Phosphate [cytosol]. GABA transport via ABC system  periplasm, encoded by k141_107_32 and k141_144_56 and k141_90_99.
- L-alanine-L-glutamate [periplasm] + ATP [cytosol] + H2O [cytosol] -> L-alanine-L-glutamate [cytosol] + ADP [cytosol] + H+ [cytosol] + Phosphate [cytosol]. L Alaninylglutamate  LalaLglu  transport via ABC system  periplasm, encoded by k141_150_58 and k141_150_59 and k141_150_60 and k141_150_61 and k141_150_62.
- L alaninylhistidine [periplasm] + ATP [cytosol] + H2O [cytosol] -> ADP [cytosol] + L alaninylhistidine [cytosol] + H+ [cytosol] + Phosphate [cytosol]. L Alaninylhistidine  Ala His  transport via ABC system  periplasm, encoded by k141_150_58 and k141_150_59 and k141_150_60 and k141_150_61 and k141_150_62.
- L alaninylleucine [periplasm] + ATP [cytosol] + H2O [cytosol] -> ADP [cytosol] + L alaninylleucine [cytosol] + H+ [cytosol] + Phosphate [cytosol]. L Alaninylleucine  Ala Leu  transport via ABC system  periplasm, encoded by k141_150_58 and k141_150_59 and k141_150_60 and k141_150_61 and k141_150_62.
- L alaninylthreonine [periplasm] + ATP [cytosol] + H2O [cytosol] -> ADP [cytosol] + L alaninylthreonine [cytosol] + H+ [cytosol] + Phosphate [cytosol]. L Alaninylthreonine  Ala thr  transport via ABC system  periplasm, encoded by k141_150_58 and k141_150_59 and k141_150_60 and k141_150_61 and k141_150_62.
- L alaninyltryptophan [periplasm] + ATP [cytosol] + H2O [cytosol] -> ADP [cytosol] + L alaninyltryptophan [cytosol] + H+ [cytosol] + Phosphate [cytosol]. L Alaninyltryptophan  Ala Trp  transport via ABC system  periplasm, encoded by k141_150_58 and k141_150_59 and k141_150_60 and k141_150_61 and k141_150_62.
- ATP [cytosol] + L-Carnosine [periplasm] + H2O [cytosol] -> ADP [cytosol] + L-Carnosine [cytosol] + H+ [cytosol] + Phosphate [cytosol]. Carnosine transport via ABC system  periplasm, encoded by k141_150_58 and k141_150_59 and k141_150_60 and k141_150_61 and k141_150_62.
- ATP [cytosol] + H2O [cytosol] + D Valine [periplasm] -> ADP [cytosol] + H+ [cytosol] + Phosphate [cytosol] + D Valine [cytosol]. D valine transport via ABC system  periplasm, encoded by k141_30_76 and k141_30_79 and k141_30_80 and k141_30_81 and k141_30_82.
- ATP [cytosol] + L glycinylglutamine [periplasm] + H2O [cytosol] -> ADP [cytosol] + L glycinylglutamine [cytosol] + H+ [cytosol] + Phosphate [cytosol]. L Glycinylglutamine  Gly Gln  transport via ABC system  periplasm, encoded by k141_150_58 and k141_150_59 and k141_150_60 and k141_150_61 and k141_150_62.
- ATP [cytosol] + L glycinylglutamate [periplasm] + H2O [cytosol] -> ADP [cytosol] + L glycinylglutamate [cytosol] + H+ [cytosol] + Phosphate [cytosol]. L Glycinylglutamate  Gly Glu  transport via ABC system  periplasm, encoded by k141_150_58 and k141_150_59 and k141_150_60 and k141_150_61 and k141_150_62.
- ATP [cytosol] + Glycylglycine [periplasm] + H2O [cytosol] -> ADP [cytosol] + Glycylglycine [cytosol] + H+ [cytosol] + Phosphate [cytosol]. L Glycinilglycine  Gly Gly  transport via ABC system  periplasm, encoded by k141_150_58 and k141_150_59 and k141_150_60 and k141_150_61 and k141_150_62.
- ATP [cytosol] + L Glycinylmethionine [periplasm] + H2O [cytosol] -> ADP [cytosol] + L Glycinylmethionine [cytosol] + H+ [cytosol] + Phosphate [cytosol]. L Glycinylmethionine  Gly Met  transport via ABC system  periplasm, encoded by k141_150_58 and k141_150_59 and k141_150_60 and k141_150_61 and k141_150_62.
- ATP [cytosol] + Glycylphenylalanine [periplasm] + H2O [cytosol] -> ADP [cytosol] + Glycylphenylalanine [cytosol] + H+ [cytosol] + Phosphate [cytosol]. L Glycinilphenylalanin  Gly Phe  transport via ABC system  periplasm, encoded by k141_150_58 and k141_150_59 and k141_150_60 and k141_150_61 and k141_150_62.
- ATP [cytosol] + L glycinylserine [periplasm] + H2O [cytosol] -> ADP [cytosol] + L glycinylserine [cytosol] + H+ [cytosol] + Phosphate [cytosol]. L Glycinylserine  Gly Ser  transport via ABC system  periplasm, encoded by k141_150_58 and k141_150_59 and k141_150_60 and k141_150_61 and k141_150_62.
- ATP [cytosol] + H2O [cytosol] + L histidinylglycine [periplasm] -> ADP [cytosol] + H+ [cytosol] + L histidinylglycine [cytosol] + Phosphate [cytosol]. L Histidinylglycine  His Gly  transport via ABC system  periplasm, encoded by k141_150_58 and k141_150_59 and k141_150_60 and k141_150_61 and k141_150_62.
- ATP [cytosol] + H2O [cytosol] + L histidinylhistidine [periplasm] -> ADP [cytosol] + H+ [cytosol] + L histidinylhistidine [cytosol] + Phosphate [cytosol]. L Histidinylhistidine  His His  transport via ABC system  periplasm, encoded by k141_150_58 and k141_150_59 and k141_150_60 and k141_150_61 and k141_150_62.
- ATP [cytosol] + H2O [cytosol] + Leucylleucine [periplasm] -> ADP [cytosol] + H+ [cytosol] + Leucylleucine [cytosol] + Phosphate [cytosol]. L leucylleucine  leuleu  transport via ABC system  periplasm, encoded by k141_150_58 and k141_150_59 and k141_150_60 and k141_150_61 and k141_150_62.
- ATP [cytosol] + H2O [cytosol] + Phenylacetaldehyde [periplasm] -> ADP [cytosol] + H+ [cytosol] + Phenylacetaldehyde [cytosol] + Phosphate [cytosol]. Phenylacetaldehyde transport via ABC system  periplasm, encoded by k141_166_19.
- ATP [cytosol] + H2O [cytosol] + Phenethylamine [periplasm] -> ADP [cytosol] + H+ [cytosol] + Phenethylamine [cytosol] + Phosphate [cytosol]. Phenyl ethylamine transport via ABC system  periplasm, encoded by k141_166_19.
- ATP [cytosol] + H2O [cytosol] + Siroheme [periplasm] -> ADP [cytosol] + H+ [cytosol] + Phosphate [cytosol] + Siroheme [cytosol]. Siroheme transport via ABC system  periplasm to cytosol, encoded by k141_30_13 and k141_30_14 and k141_30_18.
- ATP [cytosol] + H2O [cytosol] + Urea [periplasm] -> ADP [cytosol] + H+ [cytosol] + Phosphate [cytosol] + Urea [cytosol]. Urea transport via ABC system (periplasm), encoded by k141_30_79 and k141_30_81 and k141_30_82.
- ATP [cytosol] + H2O [cytosol] + Pentanesulfonate [periplasm] -> ADP [cytosol] + H+ [cytosol] + Pentanesulfonate [cytosol] + Phosphate [cytosol]. Pentanesulfonate transport via ABC system  periplasm, encoded by (k141_103_72 and k141_103_74 and k141_103_75) or (k141_167_126 and k141_167_127 and k141_167_128).

Subsystem: Transport, ABC system